Glycerophospholipid metabolism in Thiobacillus denitrificans ATCC 25259
Subsystem of Seed292415_3_SEED_model (MedicineAndTheMicrobiome/AnalysisTools), a genome-scale metabolic model of Thiobacillus denitrificans ATCC 25259. It holds 4 reactions and 2 genes.
The model file names no subsystems; reactions are grouped by the subsystem or pathway that their identifiers have in BiGG, VMH, KEGG or MetaCyc, so a group may be only a fragment of its pathway.

- Glycerophosphocholine + H2O ⇌ Glycerol-3-phosphate + Choline in the cytosol. sn-Glycero-3-phosphocholine glycerophosphohydrolase (EC 3.1.4.2), encoded by 0000000.0.peg.2764.
- Glycerol-3-phosphate + NAD ⇌ H+ + NADH + Glycerone-phosphate in the cytosol. sn-Glycerol-3-phosphate:NAD+ 2-oxidoreductase (EC 1.1.1.8), encoded by 0000000.0.peg.2477.
- NADP + Glycerol-3-phosphate ⇌ H+ + Glycerone-phosphate + NADPH in the cytosol. sn-Glycerol-3-phosphate:NADP+ 2-oxidoreductase (EC 1.1.1.261), encoded by 0000000.0.peg.2477.
- H2O + Glycerophosphoethanolamine ⇌ Aminoethanol + Glycerol-3-phosphate in the cytosol. sn-Glycero-3-phosphoethanolamine glycerophosphohydrolase (EC 3.1.4.2), encoded by 0000000.0.peg.2764.